phaeogem Ectocarpus sp2 MALE: melatonin degradation I
Organism: Ectocarpus
3 reactions and 12 genes.

- melatonin + a reduced [NADPH-hemoprotein reductase] + dioxygen => 6-hydroxymelatonin + an oxidized [NADPH-hemoprotein reductase] + H2O in the cytosol. melatonin 6-hydroxylase, encoded by (Ecto_sp2_M_contig7164_14171_1) or (Ecto_sp2_M_contig2651_7342_1) or (Ecto_sp2_M_contig4277_10342_1).
- melatonin + a reduced [NADPH-hemoprotein reductase] + dioxygen => N-acetyl-serotonin + an oxidized [NADPH-hemoprotein reductase] + formaldehyde + H2O in the cytosol. melatonin O-demethylase, encoded by (Ecto_sp2_M_contig7164_14171_1) or (Ecto_sp2_M_contig2651_7342_1) or (Ecto_sp2_M_contig4277_10342_1).
- UDP-α-D-glucuronate + N-acetyl-serotonin => N-acetyl-serotonin glucuronide + UDP + H+ in the cytosol. N-acetylserotonin UDP-glucuronosyltransferase, encoded by (Ecto_sp2_M_contig3808_9596_1) or (Ecto_sp2_M_contig2445_6806_1) or (Ecto_sp2_M_contig388_9721_1) or (Ecto_sp2_M_contig14657_3183_1) or (Ecto_sp2_M_contig2669_7381_1) or (Ecto_sp2_M_contig406_10017_1) or (Ecto_sp2_M_contig5658_12318_1) or (Ecto_sp2_M_contig7227_14237_1) or (Ecto_sp2_M_contig317_8466_1).